Pathway: Biosynthesis of secondary metabolites - Lysinibacillus pakistanensis (part 1 of 2)
KEGG pathway lpak01110
Organism: Lysinibacillus pakistanensis (Prokaryotes > Bacteria > Bacilli > Lysinibacillus)
The steps and any description are KEGG's general ones. This genome's genes are matched to them by orthology.
Class: Pathway map

## Histidine biosynthesis, PRPP => histidine (module M00026, complete in this genome)
Step 1: 5-Phospho-alpha-D-ribose 1-diphosphate <=> 1-(5-Phospho-D-ribosyl)-ATP. 1-(5-Phospho-D-ribosyl)-ATP + Diphosphate <=> ATP + 5-Phospho-alpha-D-ribose 1-diphosphate (R01071, EC 2.4.2.17). Catalysed by ATP phosphoribosyltransferase: GDS87_19945; ATP phosphoribosyltransferase regulatory subunit: GDS87_19950.
Step 2: 1-(5-Phospho-D-ribosyl)-ATP <=> Phosphoribosyl-AMP. 1-(5-Phospho-D-ribosyl)-ATP + H2O <=> Phosphoribosyl-AMP + Diphosphate (R04035, EC 3.6.1.31). Catalysed by phosphoribosyl-AMP cyclohydrolase / phosphoribosyl-ATP pyrophosphohydrolase: GDS87_19920.
Step 3: Phosphoribosyl-AMP <=> 5-(5-Phospho-D-ribosylaminoformimino)-1-(5-phosphoribosyl)-imidazole-4-carboxamide. Phosphoribosyl-AMP + H2O <=> 5-(5-Phospho-D-ribosylaminoformimino)-1-(5-phosphoribosyl)-imidazole-4-carboxamide (R04037, EC 3.5.4.19). Catalysed by phosphoribosyl-AMP cyclohydrolase / phosphoribosyl-ATP pyrophosphohydrolase: GDS87_19920.
Step 4: 5-(5-Phospho-D-ribosylaminoformimino)-1-(5-phosphoribosyl)-imidazole-4-carboxamide <=> N-(5'-Phospho-D-1'-ribulosylformimino)-5-amino-1-(5''-phospho-D-ribosyl)-4-imidazolecarboxamide (R04640, EC 5.3.1.16). Catalysed by phosphoribosylformimino-5-aminoimidazole carboxamide ribotide isomerase: hisA (GDS87_16705).
Step 5: N-(5'-Phospho-D-1'-ribulosylformimino)-5-amino-1-(5''-phospho-D-ribosyl)-4-imidazolecarboxamide <=> D-erythro-1-(Imidazol-4-yl)glycerol 3-phosphate. N-(5'-Phospho-D-1'-ribulosylformimino)-5-amino-1-(5''-phospho-D-ribosyl)-4-imidazolecarboxamide + L-Glutamine <=> D-erythro-1-(Imidazol-4-yl)glycerol 3-phosphate + 1-(5'-Phosphoribosyl)-5-amino-4-imidazolecarboxamide + L-Glutamate (R04558, EC 4.3.2.10). Catalysed by imidazole glycerol-phosphate synthase subunit HisF: hisF (GDS87_19925); imidazole glycerol-phosphate synthase subunit HisH: hisH (GDS87_19930).
Step 6: D-erythro-1-(Imidazol-4-yl)glycerol 3-phosphate <=> 3-(Imidazol-4-yl)-2-oxopropyl phosphate. D-erythro-1-(Imidazol-4-yl)glycerol 3-phosphate <=> 3-(Imidazol-4-yl)-2-oxopropyl phosphate + H2O (R03457, EC 4.2.1.19). Catalysed by imidazoleglycerol-phosphate dehydratase: hisB (GDS87_19935).
Step 7: 3-(Imidazol-4-yl)-2-oxopropyl phosphate <=> L-Histidinol phosphate. L-Histidinol phosphate + 2-Oxoglutarate <=> 3-(Imidazol-4-yl)-2-oxopropyl phosphate + L-Glutamate (R03243, EC 2.6.1.9). Catalysed by histidinol-phosphate aminotransferase: GDS87_07530.
Step 8: L-Histidinol phosphate <=> L-Histidinol. L-Histidinol phosphate + H2O <=> L-Histidinol + Orthophosphate (R03013, EC 3.1.3.15). Catalysed by histidinol-phosphatase (PHP family): GDS87_05825, hisJ (GDS87_18100).
Step 9: L-Histidinol <=> L-Histidinal. L-Histidinol + NAD+ <=> L-Histidinal + NADH + H+ (R03012, EC 1.1.1.23). Catalysed by histidinol dehydrogenase: hisD (GDS87_19940).
Step 10: L-Histidinal <=> L-Histidine. L-Histidinal + H2O + NAD+ <=> L-Histidine + NADH + H+ (R01163, EC 1.1.1.23). Catalysed by histidinol dehydrogenase: hisD.

## Riboflavin biosynthesis, plants and bacteria, GTP => riboflavin/FMN/FAD (module M00125, complete in this genome)
Step 1: GTP <=> 2,5-Diamino-6-(5-phospho-D-ribosylamino)pyrimidin-4(3H)-one. GTP + 4 H2O <=> Formate + 2,5-Diamino-6-(5-phospho-D-ribosylamino)pyrimidin-4(3H)-one + 2 Orthophosphate (R00425, EC 3.5.4.25). Catalysed by GTP cyclohydrolase II: ribA (GDS87_06435).
Step 2: 2,5-Diamino-6-(5-phospho-D-ribosylamino)pyrimidin-4(3H)-one <=> 5-Amino-6-(5'-phosphoribosylamino)uracil. 2,5-Diamino-6-(5-phospho-D-ribosylamino)pyrimidin-4(3H)-one + H2O <=> 5-Amino-6-(5'-phosphoribosylamino)uracil + Ammonia (R03459, EC 3.5.4.26). Catalysed by diaminohydroxyphosphoribosylaminopyrimidine deaminase / 5-amino-6-(5-phosphoribosylamino)uracil reductase: ribD (GDS87_06440).
Step 3: 5-Amino-6-(5'-phosphoribosylamino)uracil <=> 5-Amino-6-(5'-phospho-D-ribitylamino)uracil. 5-Amino-6-(5'-phospho-D-ribitylamino)uracil + NADP+ <=> 5-Amino-6-(5'-phosphoribosylamino)uracil + NADPH + H+ (R03458, EC 1.1.1.193). Catalysed by diaminohydroxyphosphoribosylaminopyrimidine deaminase / 5-amino-6-(5-phosphoribosylamino)uracil reductase: ribD.
Step 4: 5-Amino-6-(5'-phospho-D-ribitylamino)uracil <=> 5-Amino-6-(1-D-ribitylamino)uracil. 5-Amino-6-(5'-phospho-D-ribitylamino)uracil + H2O <=> 5-Amino-6-(1-D-ribitylamino)uracil + Orthophosphate (R07280, EC 3.1.3.104). Catalysed by 5-amino-6-(5-phospho-D-ribitylamino)uracil phosphatase: GDS87_03685.
Step 5: New starting compound: D-Ribulose 5-phosphate <=> L-3,4-Dihydroxybutan-2-one 4-phosphate. D-Ribulose 5-phosphate <=> L-3,4-Dihydroxybutan-2-one 4-phosphate + Formate (R07281, EC 4.1.99.12). Catalysed by 3,4-dihydroxy 2-butanone 4-phosphate synthase: ribB (GDS87_07775).
Step 6: 5-Amino-6-(1-D-ribitylamino)uracil + L-3,4-Dihydroxybutan-2-one 4-phosphate <=> 6,7-Dimethyl-8-(D-ribityl)lumazine. 5-Amino-6-(1-D-ribitylamino)uracil + L-3,4-Dihydroxybutan-2-one 4-phosphate <=> 6,7-Dimethyl-8-(D-ribityl)lumazine + 2 H2O + Orthophosphate (R04457, EC 2.5.1.78). Catalysed by 6,7-dimethyl-8-ribityllumazine synthase: GDS87_07780.
Step 7: 6,7-Dimethyl-8-(D-ribityl)lumazine <=> Riboflavin. 2 6,7-Dimethyl-8-(D-ribityl)lumazine <=> Riboflavin + 5-Amino-6-(1-D-ribitylamino)uracil (R00066, EC 2.5.1.9). Catalysed by riboflavin synthase: ribE (GDS87_07770).
Step 8: Riboflavin <=> FMN. ATP + Riboflavin <=> ADP + FMN (R00549, EC 2.7.1.26). Catalysed by riboflavin kinase / FMN adenylyltransferase: ribF (GDS87_05585).
Step 9: FMN <=> FAD. ATP + FMN <=> Diphosphate + FAD (R00161, EC 2.7.7.2). Catalysed by riboflavin kinase / FMN adenylyltransferase: ribF.

## Siroheme biosynthesis, glutamyl-tRNA => siroheme (module M00846, complete in this genome)
Step 1: L-Glutamyl-tRNA(Glu) <=> (S)-4-Amino-5-oxopentanoate. L-Glutamyl-tRNA(Glu) + NADPH + H+ <=> (S)-4-Amino-5-oxopentanoate + tRNA(Glu) + NADP+ (R04109, EC 1.2.1.70). Catalysed by glutamyl-tRNA reductase: GDS87_17185.
Step 2: (S)-4-Amino-5-oxopentanoate <=> 5-Aminolevulinate. 5-Aminolevulinate <=> (S)-4-Amino-5-oxopentanoate (R02272, EC 5.4.3.8). Catalysed by glutamate-1-semialdehyde 2,1-aminomutase: hemL (GDS87_17160), GDS87_20650.
Step 3: 5-Aminolevulinate <=> Porphobilinogen. 2 5-Aminolevulinate <=> Porphobilinogen + 2 H2O (R00036, EC 4.2.1.24). Catalysed by porphobilinogen synthase: hemB (GDS87_17165).
Step 4: Porphobilinogen <=> Hydroxymethylbilane. 4 Porphobilinogen + H2O <=> Hydroxymethylbilane + 4 Ammonia (R00084, EC 2.5.1.61). Catalysed by hydroxymethylbilane synthase: hemC (GDS87_17175).
Step 5: Hydroxymethylbilane <=> Uroporphyrinogen III. Hydroxymethylbilane <=> Uroporphyrinogen III + H2O (R03165, EC 4.2.1.75). Catalysed by uroporphyrinogen-III synthase: GDS87_17170.
Step 6: Uroporphyrinogen III <=> Precorrin 2. 2 S-Adenosyl-L-methionine + Uroporphyrinogen III <=> 2 S-Adenosyl-L-homocysteine + Precorrin 2 (R03194, EC 2.1.1.107). Catalysed by uroporphyrin-III C-methyltransferase: cobA (GDS87_14705), cobA (GDS87_19175).
Step 7: Precorrin 2 <=> Sirohydrochlorin. Precorrin 2 + NAD+ <=> Sirohydrochlorin + NADH + H+ (R03947, EC 1.3.1.76). Catalysed by precorrin-2 dehydrogenase: GDS87_14710.
Step 8: Sirohydrochlorin <=> Siroheme. Siroheme + 2 H+ <=> Fe2+ + Sirohydrochlorin (R02864, EC 4.99.1.4). Catalysed by sirohydrochlorin ferrochelatase: GDS87_19170.

## Shikimate pathway, phosphoenolpyruvate + erythrose-4P => chorismate (module M00022, complete in this genome)
Step 1: Phosphoenolpyruvate + D-Erythrose 4-phosphate <=> 2-Dehydro-3-deoxy-D-arabino-heptonate 7-phosphate. Phosphoenolpyruvate + D-Erythrose 4-phosphate + H2O <=> 2-Dehydro-3-deoxy-D-arabino-heptonate 7-phosphate + Orthophosphate (R01826, EC 2.5.1.54). Catalysed by 3-deoxy-7-phosphoheptulonate synthase / chorismate mutase: aroF (GDS87_18225).
Step 2: 2-Dehydro-3-deoxy-D-arabino-heptonate 7-phosphate <=> 3-Dehydroquinate. 2-Dehydro-3-deoxy-D-arabino-heptonate 7-phosphate <=> 3-Dehydroquinate + Orthophosphate (R03083, EC 4.2.3.4). Catalysed by 3-dehydroquinate synthase: GDS87_07520.
Step 3: 3-Dehydroquinate <=> 3-Dehydroshikimate. 3-Dehydroquinate <=> 3-Dehydroshikimate + H2O (R03084, EC 4.2.1.10). Catalysed by 3-dehydroquinate dehydratase II: aroQ (GDS87_15285).
Step 4: 3-Dehydroshikimate <=> Shikimate. Shikimate + NADP+ <=> 3-Dehydroshikimate + NADPH + H+ (R02413, EC 1.1.1.25). Catalysed by shikimate dehydrogenase: aroE (GDS87_16550).
Step 5: Shikimate <=> Shikimate 3-phosphate. ATP + Shikimate <=> ADP + Shikimate 3-phosphate (R02412, EC 2.7.1.71). Catalysed by shikimate kinase: GDS87_15585.
Step 6: Shikimate 3-phosphate <=> 5-O-(1-Carboxyvinyl)-3-phosphoshikimate. Phosphoenolpyruvate + Shikimate 3-phosphate <=> Orthophosphate + 5-O-(1-Carboxyvinyl)-3-phosphoshikimate (R03460, EC 2.5.1.19). Catalysed by 3-phosphoshikimate 1-carboxyvinyltransferase: aroA (GDS87_07540).
Step 7: 5-O-(1-Carboxyvinyl)-3-phosphoshikimate <=> Chorismate. 5-O-(1-Carboxyvinyl)-3-phosphoshikimate <=> Chorismate + Orthophosphate (R01714, EC 4.2.3.5). Catalysed by chorismate synthase: aroC (GDS87_07515).

## Tryptophan biosynthesis, chorismate => tryptophan (module M00023, complete in this genome)
Step 1: Chorismate <=> Anthranilate. Chorismate + Ammonia <=> Anthranilate + Pyruvate + H2O (R00985, EC 4.1.3.27). Catalysed by anthranilate synthase component I: trpE (GDS87_15690); anthranilate synthase component II: GDS87_15685. Alternatively: Chorismate + L-Glutamine <=> Anthranilate + Pyruvate + L-Glutamate (R00986, EC 4.1.3.27). Catalysed by anthranilate synthase component I: trpE; anthranilate synthase component II: GDS87_15685.
Step 2: Anthranilate <=> N-(5-Phospho-D-ribosyl)anthranilate. N-(5-Phospho-D-ribosyl)anthranilate + Diphosphate <=> Anthranilate + 5-Phospho-alpha-D-ribose 1-diphosphate (R01073, EC 2.4.2.18). Catalysed by anthranilate phosphoribosyltransferase: trpD (GDS87_16925).
Step 3: N-(5-Phospho-D-ribosyl)anthranilate <=> 1-(2-Carboxyphenylamino)-1-deoxy-D-ribulose 5-phosphate (R03509, EC 5.3.1.24). Catalysed by phosphoribosylanthranilate isomerase: GDS87_16915.
Step 4: 1-(2-Carboxyphenylamino)-1-deoxy-D-ribulose 5-phosphate <=> Indoleglycerol phosphate. 1-(2-Carboxyphenylamino)-1-deoxy-D-ribulose 5-phosphate <=> Indoleglycerol phosphate + CO2 + H2O (R03508, EC 4.1.1.48). Catalysed by indole-3-glycerol phosphate synthase: trpC (GDS87_16920).
Step 5: Indoleglycerol phosphate <=> L-Tryptophan. L-Serine + Indoleglycerol phosphate <=> L-Tryptophan + D-Glyceraldehyde 3-phosphate + H2O (R02722, EC 4.2.1.20). Catalysed by tryptophan synthase alpha chain: GDS87_16905; tryptophan synthase beta chain: trpB (GDS87_02495), trpB (GDS87_16910).

## Glyoxylate cycle (module M00012, complete in this genome)
Step 1: Acetyl-CoA + Oxaloacetate <=> Citrate. Citrate + CoA <=> Acetyl-CoA + H2O + Oxaloacetate (R00351, EC 2.3.3.1, 2.3.3.5). Catalysed by citrate synthase: citZ (GDS87_17955).
Step 2: Citrate <=> cis-Aconitate. Citrate <=> cis-Aconitate + H2O (R01325, EC 4.2.1.3). Catalysed by aconitate hydratase: acnA (GDS87_13055).
Step 3: cis-Aconitate <=> Isocitrate. Isocitrate <=> cis-Aconitate + H2O (R01900, EC 4.2.1.3). Catalysed by aconitate hydratase: acnA.
Step 4: Isocitrate <=> Glyoxylate. Isocitrate <=> Succinate + Glyoxylate (R00479, EC 4.1.3.1). Catalysed by isocitrate/methylisocitrate lyase: aceA (GDS87_00650).
Step 5: Acetyl-CoA + Glyoxylate <=> (S)-Malate. (S)-Malate + CoA <=> Acetyl-CoA + H2O + Glyoxylate (R00472, EC 2.3.3.9). Catalysed by malate synthase: aceB (GDS87_00655).
Step 6: (S)-Malate <=> Oxaloacetate. (S)-Malate + NAD+ <=> Oxaloacetate + NADH + H+ (R00342, EC 1.1.1.37). Catalysed by malate dehydrogenase: mdh (GDS87_08640), mdh (GDS87_09970), mdh (GDS87_17945).

## Threonine biosynthesis, aspartate => homoserine => threonine (module M00018, complete in this genome)
Step 1: L-Aspartate <=> 4-Phospho-L-aspartate. ATP + L-Aspartate <=> ADP + 4-Phospho-L-aspartate (R00480, EC 2.7.2.4). Catalysed by aspartate kinase: GDS87_10495, GDS87_17620.
Step 2: 4-Phospho-L-aspartate <=> L-Aspartate 4-semialdehyde. L-Aspartate 4-semialdehyde + Orthophosphate + NADP+ <=> 4-Phospho-L-aspartate + NADPH + H+ (R02291, EC 1.2.1.11). Catalysed by aspartate-semialdehyde dehydrogenase: GDS87_05640.
Step 3: L-Aspartate 4-semialdehyde <=> L-Homoserine. L-Homoserine + NAD+ <=> L-Aspartate 4-semialdehyde + NADH + H+ (R01773, EC 1.1.1.3). Catalysed by homoserine dehydrogenase: GDS87_02050. Alternatively: L-Homoserine + NADP+ <=> L-Aspartate 4-semialdehyde + NADPH + H+ (R01775, EC 1.1.1.3). Catalysed by homoserine dehydrogenase: GDS87_02050.
Step 4: L-Homoserine <=> O-Phospho-L-homoserine. ATP + L-Homoserine <=> ADP + O-Phospho-L-homoserine (R01771, EC 2.7.1.39). Catalysed by homoserine kinase: GDS87_22075.
Step 5: O-Phospho-L-homoserine <=> L-Threonine. O-Phospho-L-homoserine + H2O <=> L-Threonine + Orthophosphate (R01466, EC 4.2.3.1). Catalysed by threonine synthase: GDS87_22070.

## Leucine biosynthesis, 2-oxoisovalerate => 2-oxoisocaproate (module M00432, complete in this genome)
Step 1: 3-Methyl-2-oxobutanoic acid + Acetyl-CoA <=> alpha-Isopropylmalate. alpha-Isopropylmalate + CoA <=> Acetyl-CoA + 3-Methyl-2-oxobutanoic acid + H2O (R01213, EC 2.3.3.13). Catalysed by 2-isopropylmalate synthase: GDS87_22445.
Step 2: alpha-Isopropylmalate <=> (2R,3S)-3-Isopropylmalate. alpha-Isopropylmalate <=> 2-Isopropylmaleate + H2O (R03968, EC 4.2.1.33). Catalysed by 3-isopropylmalate/(R)-2-methylmalate dehydratase large subunit: leuC (GDS87_14135); 3-isopropylmalate/(R)-2-methylmalate dehydratase small subunit: leuD (GDS87_14130). Then: (2R,3S)-3-Isopropylmalate <=> 2-Isopropylmaleate + H2O (R04001, EC 4.2.1.33). Catalysed by 3-isopropylmalate/(R)-2-methylmalate dehydratase large subunit: leuC; 3-isopropylmalate/(R)-2-methylmalate dehydratase small subunit: leuD.
Step 3: (2R,3S)-3-Isopropylmalate => 4-Methyl-2-oxopentanoate. (2R,3S)-3-Isopropylmalate + NAD+ <=> (2S)-2-Isopropyl-3-oxosuccinate + NADH + H+ (R04426, EC 1.1.1.85). Catalysed by 3-isopropylmalate dehydrogenase: leuB (GDS87_14140). Then: 4-Methyl-2-oxopentanoate + CO2 <=> (2S)-2-Isopropyl-3-oxosuccinate (R01652). Non-enzymatic.

## Cysteine biosynthesis, serine => cysteine (module M00021, complete in this genome)
Step 1: L-Serine <=> O-Acetyl-L-serine. L-Serine + Acetyl-CoA <=> O-Acetyl-L-serine + CoA (R00586, EC 2.3.1.30). Catalysed by serine O-acetyltransferase: cysE (GDS87_23625).
Step 2: O-Acetyl-L-serine + Hydrogen sulfide <=> L-Cysteine. O-Acetyl-L-serine + Hydrogen sulfide <=> L-Cysteine + Acetate (R00897, EC 2.5.1.47). Catalysed by cysteine synthase: cysK (GDS87_00515), GDS87_16325.

## Heme biosynthesis, plants and bacteria, glutamate => heme (module M00121, partly present)
Step 1: L-Glutamate <=> L-Glutamyl-tRNA(Glu). Reaction R05578. No gene is listed for this step.
Step 2: L-Glutamyl-tRNA(Glu) <=> (S)-4-Amino-5-oxopentanoate. Reaction R04109 (GDS87_17185), as in step 1 of module M00846.
Step 3: (S)-4-Amino-5-oxopentanoate <=> 5-Aminolevulinate. Reaction R02272 (hemL, GDS87_20650), as in step 2 of module M00846.
Step 4: 5-Aminolevulinate <=> Porphobilinogen. Reaction R00036 (hemB), as in step 3 of module M00846.
Step 5: Porphobilinogen <=> Hydroxymethylbilane. Reaction R00084 (hemC), as in step 4 of module M00846.
Step 6: Hydroxymethylbilane <=> Uroporphyrinogen III. Reaction R03165 (GDS87_17170), as in step 5 of module M00846.
Step 7: Uroporphyrinogen III <=> Coproporphyrinogen III. Uroporphyrinogen III <=> Coproporphyrinogen III + 4 CO2 (R03197, EC 4.1.1.37). Catalysed by uroporphyrinogen decarboxylase: hemE (GDS87_20105).
Step 8: Coproporphyrinogen III <=> Protoporphyrinogen IX. Coproporphyrinogen III + 2 S-Adenosyl-L-methionine <=> Protoporphyrinogen IX + 2 CO2 + 2 L-Methionine + 2 5'-Deoxyadenosine (R06895, EC 1.3.98.3). Catalysed by oxygen-independent coproporphyrinogen III oxidase: GDS87_16265, GDS87_20285.
Step 9: Protoporphyrinogen IX <=> Protoporphyrin. Protoporphyrinogen IX + 3 Oxygen <=> Protoporphyrin + 3 Hydrogen peroxide (R03222, EC 1.3.3.4). Catalysed by protoporphyrinogen/coproporphyrinogen III oxidase: hemY (GDS87_20095), GDS87_21485.
Step 10: Protoporphyrin <=> Heme. Protoporphyrin + Fe2+ <=> Heme + 2 H+ (R00310, EC 4.98.1.1). Catalysed by protoporphyrin/coproporphyrin ferrochelatase: hemH (GDS87_20100).

## Valine/isoleucine biosynthesis, pyruvate => valine / 2-oxobutanoate => isoleucine (module M00019, partly present)
Step 1: Pyruvate <=> (S)-2-Acetolactate. (S)-2-Acetolactate + CO2 <=> 2 Pyruvate (R00226, EC 2.2.1.6). Catalysed by acetolactate synthase I/II/III large subunit: ilvB (GDS87_14155); acetolactate synthase I/III small subunit: ilvN (GDS87_14150).
Step 2: (S)-2-Acetolactate <=> 3-Hydroxy-3-methyl-2-oxobutanoic acid (R05071, EC 1.1.1.86). Catalysed by ketol-acid reductoisomerase: ilvC (GDS87_14145).
Step 3: 3-Hydroxy-3-methyl-2-oxobutanoic acid <=> (R)-2,3-Dihydroxy-3-methylbutanoate. (R)-2,3-Dihydroxy-3-methylbutanoate + NADP+ <=> 3-Hydroxy-3-methyl-2-oxobutanoic acid + NADPH + H+ (R04440, EC 1.1.1.86). Catalysed by ketol-acid reductoisomerase: ilvC.
* Alternative to steps 2-3: (S)-2-Acetolactate => (R)-2,3-Dihydroxy-3-methylbutanoate. (R)-2,3-Dihydroxy-3-methylbutanoate + NADP+ <=> (S)-2-Acetolactate + NADPH + H+ (R04439, EC 1.1.1.86). Catalysed by ketol-acid reductoisomerase: ilvC.
Step 4: (R)-2,3-Dihydroxy-3-methylbutanoate <=> 3-Methyl-2-oxobutanoic acid. (R)-2,3-Dihydroxy-3-methylbutanoate <=> 3-Methyl-2-oxobutanoic acid + H2O (R04441, EC 4.2.1.9). Catalysed by dihydroxy-acid dehydratase: ilvD (GDS87_14160).
Step 5: 3-Methyl-2-oxobutanoic acid <=> L-Valine. Reaction R01214. No gene is listed for this step.
Step 6: New starting compound: 2-Oxobutanoate <=> (S)-2-Aceto-2-hydroxybutanoate. Pyruvate + 2-Oxobutanoate <=> (S)-2-Aceto-2-hydroxybutanoate + CO2 (R08648, EC 2.2.1.6). Catalysed by acetolactate synthase I/II/III large subunit: ilvB; acetolactate synthase I/III small subunit: ilvN.
Step 7: (S)-2-Aceto-2-hydroxybutanoate <=> (R)-3-Hydroxy-3-methyl-2-oxopentanoate (R05069, EC 1.1.1.86). Catalysed by ketol-acid reductoisomerase: ilvC.
Step 8: (R)-3-Hydroxy-3-methyl-2-oxopentanoate <=> (R)-2,3-Dihydroxy-3-methylpentanoate. (R)-2,3-Dihydroxy-3-methylpentanoate + NADP+ <=> (R)-3-Hydroxy-3-methyl-2-oxopentanoate + NADPH + H+ (R05068, EC 1.1.1.86). Catalysed by ketol-acid reductoisomerase: ilvC.
Step 9: (R)-2,3-Dihydroxy-3-methylpentanoate <=> (S)-3-Methyl-2-oxopentanoic acid. (R)-2,3-Dihydroxy-3-methylpentanoate <=> (S)-3-Methyl-2-oxopentanoic acid + H2O (R05070, EC 4.2.1.9). Catalysed by dihydroxy-acid dehydratase: ilvD.
Step 10: (S)-3-Methyl-2-oxopentanoic acid <=> L-Isoleucine. Reaction R02199. No gene is listed for this step.

## Menaquinone biosynthesis, chorismate (+ polyprenyl-PP) => menaquinol (module M00116, partly present)
Step 1: Chorismate <=> Isochorismate (R01717, EC 5.4.4.2). Catalysed by isochorismate synthase: GDS87_10325; menaquinone-specific isochorismate synthase: GDS87_18600.
Step 2: Isochorismate <=> 2-Succinyl-5-enolpyruvyl-6-hydroxy-3-cyclohexene-1-carboxylate. Isochorismate + 2-Oxoglutarate <=> 2-Succinyl-5-enolpyruvyl-6-hydroxy-3-cyclohexene-1-carboxylate + CO2 (R08165, EC 2.2.1.9). Catalysed by 2-succinyl-5-enolpyruvyl-6-hydroxy-3-cyclohexene-1-carboxylate synthase: menD (GDS87_18595).
Step 3: 2-Succinyl-5-enolpyruvyl-6-hydroxy-3-cyclohexene-1-carboxylate <=> (1R,6R)-6-Hydroxy-2-succinylcyclohexa-2,4-diene-1-carboxylate. 2-Succinyl-5-enolpyruvyl-6-hydroxy-3-cyclohexene-1-carboxylate <=> (1R,6R)-6-Hydroxy-2-succinylcyclohexa-2,4-diene-1-carboxylate + Pyruvate (R08166, EC 4.2.99.20). Catalysed by 2-succinyl-6-hydroxy-2,4-cyclohexadiene-1-carboxylate synthase: menH (GDS87_18590).
Step 4: (1R,6R)-6-Hydroxy-2-succinylcyclohexa-2,4-diene-1-carboxylate <=> 2-Succinylbenzoate. 2-Succinylbenzoate + H2O <=> (1R,6R)-6-Hydroxy-2-succinylcyclohexa-2,4-diene-1-carboxylate (R04031, EC 4.2.1.113). Catalysed by o-succinylbenzoate synthase: menC (GDS87_02330), menC (GDS87_22150).
Step 5: 2-Succinylbenzoate <=> 2-Succinylbenzoyl-CoA. ATP + 2-Succinylbenzoate + CoA <=> AMP + Diphosphate + 2-Succinylbenzoyl-CoA (R04030, EC 6.2.1.26). Catalysed by o-succinylbenzoate---CoA ligase: menE (GDS87_18580).
Step 6: 2-Succinylbenzoyl-CoA <=> 1,4-Dihydroxy-2-naphthoyl-CoA. 2-Succinylbenzoyl-CoA <=> 1,4-Dihydroxy-2-naphthoyl-CoA + H2O (R07263, EC 4.1.3.36). Catalysed by naphthoate synthase: menB (GDS87_18585).
Step 7: 1,4-Dihydroxy-2-naphthoyl-CoA <=> 1,4-Dihydroxy-2-naphthoate. Reaction R07262. No gene is listed for this step.
Step 8: 1,4-Dihydroxy-2-naphthoate + all-trans-Polyprenyl diphosphate <=> Demethylmenaquinol. all-trans-Polyprenyl diphosphate + 1,4-Dihydroxy-2-naphthoate <=> Demethylmenaquinol + Diphosphate + CO2 (R10757, EC 2.5.1.74). Catalysed by 1,4-dihydroxy-2-naphthoate polyprenyltransferase: GDS87_18605.
Step 9: Demethylmenaquinol <=> Menaquinol. Demethylmenaquinol + S-Adenosyl-L-methionine <=> Menaquinol + S-Adenosyl-L-homocysteine (R09736, EC 2.1.1.163). Catalysed by demethylmenaquinone methyltransferase / 2-methoxy-6-polyprenyl-1,4-benzoquinol methylase: GDS87_07470.

## C5 isoprenoid biosynthesis, non-mevalonate pathway (module M00096, partly present)
Step 1: D-Glyceraldehyde 3-phosphate + Pyruvate <=> 1-Deoxy-D-xylulose 5-phosphate. Pyruvate + D-Glyceraldehyde 3-phosphate <=> 1-Deoxy-D-xylulose 5-phosphate + CO2 (R05636, EC 2.2.1.7). Catalysed by 1-deoxy-D-xylulose-5-phosphate synthase: GDS87_15145.
Step 2: 1-Deoxy-D-xylulose 5-phosphate <=> 2-C-Methyl-D-erythritol 4-phosphate. 2-C-Methyl-D-erythritol 4-phosphate + NADP+ <=> 1-Deoxy-D-xylulose 5-phosphate + NADPH + H+ (R05688, EC 1.1.1.267). Catalysed by 1-deoxy-D-xylulose-5-phosphate reductoisomerase: GDS87_05525.
Step 3: 2-C-Methyl-D-erythritol 4-phosphate <=> 4-(Cytidine 5'-diphospho)-2-C-methyl-D-erythritol. 2-C-Methyl-D-erythritol 4-phosphate + CTP <=> 4-(Cytidine 5'-diphospho)-2-C-methyl-D-erythritol + Diphosphate (R05633, EC 2.7.7.60). Catalysed by 2-C-methyl-D-erythritol 4-phosphate cytidylyltransferase: ispD (GDS87_23645).
Step 4: 4-(Cytidine 5'-diphospho)-2-C-methyl-D-erythritol <=> 2-Phospho-4-(cytidine 5'-diphospho)-2-C-methyl-D-erythritol. 4-(Cytidine 5'-diphospho)-2-C-methyl-D-erythritol + ATP <=> 2-Phospho-4-(cytidine 5'-diphospho)-2-C-methyl-D-erythritol + ADP (R05634, EC 2.7.1.148). Catalysed by 4-diphosphocytidyl-2-C-methyl-D-erythritol kinase: GDS87_00365.
Step 5: 2-Phospho-4-(cytidine 5'-diphospho)-2-C-methyl-D-erythritol <=> 2-C-Methyl-D-erythritol 2,4-cyclodiphosphate. 2-Phospho-4-(cytidine 5'-diphospho)-2-C-methyl-D-erythritol <=> 2-C-Methyl-D-erythritol 2,4-cyclodiphosphate + CMP (R05637, EC 4.6.1.12). Catalysed by 2-C-methyl-D-erythritol 2,4-cyclodiphosphate synthase: GDS87_23635.
Step 6: 2-C-Methyl-D-erythritol 2,4-cyclodiphosphate <=> 1-Hydroxy-2-methyl-2-butenyl 4-diphosphate. 2-C-Methyl-D-erythritol 2,4-cyclodiphosphate + 2 Reduced ferredoxin <=> 1-Hydroxy-2-methyl-2-butenyl 4-diphosphate + H2O + 2 Oxidized ferredoxin (R08689, EC 1.17.7.1). Catalysed by (E)-4-hydroxy-3-methylbut-2-enyl-diphosphate synthase: ispG (GDS87_15765). Alternatively: 1-Hydroxy-2-methyl-2-butenyl 4-diphosphate + H2O + Oxidized flavodoxin <=> 2-C-Methyl-D-erythritol 2,4-cyclodiphosphate + Reduced flavodoxin (R10859, EC 1.17.7.3). Catalysed by (E)-4-hydroxy-3-methylbut-2-enyl-diphosphate synthase: ispG.
Step 7: 1-Hydroxy-2-methyl-2-butenyl 4-diphosphate <=> Isopentenyl diphosphate. 1-Hydroxy-2-methyl-2-butenyl 4-diphosphate + 2 Reduced ferredoxin + 2 H+ <=> Isopentenyl diphosphate + 2 Oxidized ferredoxin + H2O (R05884, EC 1.17.7.4). Catalysed by 4-hydroxy-3-methylbut-2-en-1-yl diphosphate reductase: GDS87_15950.
Step 8: Isopentenyl diphosphate <=> Dimethylallyl diphosphate. Reaction R01123. No gene is listed for this step.

## Lysine biosynthesis, DAP aminotransferase pathway, aspartate => lysine (module M00527, partly present)
Step 1: L-Aspartate <=> 4-Phospho-L-aspartate. Reaction R00480 (GDS87_10495, GDS87_17620), as in step 1 of module M00018.
Step 2: 4-Phospho-L-aspartate <=> L-Aspartate 4-semialdehyde. Reaction R02291 (GDS87_05640), as in step 2 of module M00018.
Step 3: L-Aspartate 4-semialdehyde <=> (2S,4S)-4-Hydroxy-2,3,4,5-tetrahydrodipicolinate. L-Aspartate 4-semialdehyde + Pyruvate <=> (2S,4S)-4-Hydroxy-2,3,4,5-tetrahydrodipicolinate + H2O (R10147, EC 4.3.3.7). Catalysed by 4-hydroxy-tetrahydrodipicolinate synthase: dapA (GDS87_01275), dapA (GDS87_05645).
Step 4: (2S,4S)-4-Hydroxy-2,3,4,5-tetrahydrodipicolinate <=> 2,3,4,5-Tetrahydrodipicolinate. 2,3,4,5-Tetrahydrodipicolinate + NAD+ + H2O <=> (2S,4S)-4-Hydroxy-2,3,4,5-tetrahydrodipicolinate + NADH + H+ (R04198, EC 1.17.1.8). Catalysed by 4-hydroxy-tetrahydrodipicolinate reductase: GDS87_07595. Alternatively: 2,3,4,5-Tetrahydrodipicolinate + NADP+ + H2O <=> (2S,4S)-4-Hydroxy-2,3,4,5-tetrahydrodipicolinate + NADPH + H+ (R04199, EC 1.17.1.8). Catalysed by 4-hydroxy-tetrahydrodipicolinate reductase: GDS87_07595.
Step 5: 2,3,4,5-Tetrahydrodipicolinate <=> LL-2,6-Diaminoheptanedioate. LL-2,6-Diaminoheptanedioate + 2-Oxoglutarate <=> 2,3,4,5-Tetrahydrodipicolinate + L-Glutamate + H2O (R07613, EC 2.6.1.83). Catalysed by LL-diaminopimelate aminotransferase: GDS87_12280.
Step 6: LL-2,6-Diaminoheptanedioate <=> meso-2,6-Diaminoheptanedioate. Reaction R02735. No gene is listed for this step.
Step 7: meso-2,6-Diaminoheptanedioate <=> L-Lysine. meso-2,6-Diaminoheptanedioate <=> L-Lysine + CO2 (R00451, EC 4.1.1.20). Catalysed by diaminopimelate decarboxylase: lysA (GDS87_06245).

## Ornithine-ammonia cycle (module M00978, partly present)
Step 1: Ammonia <=> L-Glutamine. ATP + L-Glutamate + Ammonia <=> ADP + Orthophosphate + L-Glutamine (R00253, EC 6.3.1.2). Catalysed by glutamine synthetase: glnA (GDS87_05925), glnA (GDS87_06345).
Step 2: L-Glutamine <=> Carbamoyl phosphate. 2 ATP + L-Glutamine + HCO3- + H2O <=> 2 ADP + Orthophosphate + L-Glutamate + Carbamoyl phosphate (R00575, EC 6.3.5.5). Catalysed by carbamoyl-phosphate synthase large subunit: carB (GDS87_04945); carbamoyl-phosphate synthase small subunit: carA (GDS87_04940).
Step 3: Carbamoyl phosphate <=> L-Citrulline. Carbamoyl phosphate + L-Ornithine <=> Orthophosphate + L-Citrulline (R01398, EC 2.1.3.3). Catalysed by ornithine carbamoyltransferase: argF (GDS87_17800).
Step 4: L-Citrulline <=> N-(L-Arginino)succinate. ATP + L-Citrulline + L-Aspartate <=> AMP + Diphosphate + N-(L-Arginino)succinate (R01954, EC 6.3.4.5). Catalysed by argininosuccinate synthase: GDS87_14375.
Step 5: N-(L-Arginino)succinate <=> L-Arginine. N-(L-Arginino)succinate <=> Fumarate + L-Arginine (R01086, EC 4.3.2.1). Catalysed by argininosuccinate lyase: argH (GDS87_00725), argH (GDS87_14370).
Step 6: L-Arginine <=> CO2 + Ammonia. Reaction R13308. No gene is listed for this step.

## Pantothenate biosynthesis, valine/L-aspartate => pantothenate (module M00119, partly present)
Step 1: L-Valine <=> 3-Methyl-2-oxobutanoic acid. Reaction R01214. No gene is listed for this step.
Step 2: 3-Methyl-2-oxobutanoic acid <=> 2-Dehydropantoate. 5,10-Methylenetetrahydrofolate + 3-Methyl-2-oxobutanoic acid + H2O <=> Tetrahydrofolate + 2-Dehydropantoate (R01226, EC 2.1.2.11). Catalysed by 3-methyl-2-oxobutanoate hydroxymethyltransferase: panB (GDS87_07645).
Step 3: 2-Dehydropantoate <=> (R)-Pantoate. (R)-Pantoate + NADP+ <=> 2-Dehydropantoate + NADPH + H+ (R02472, EC 1.1.1.169). Catalysed by 2-dehydropantoate 2-reductase: GDS87_04755.
Step 4: New starting compound: L-Aspartate <=> beta-Alanine. L-Aspartate <=> beta-Alanine + CO2 (R00489, EC 4.1.1.11). Catalysed by aspartate 1-decarboxylase: panD (GDS87_07655).
Step 5: (R)-Pantoate + beta-Alanine <=> Pantothenate. ATP + (R)-Pantoate + beta-Alanine <=> AMP + Diphosphate + Pantothenate (R02473, EC 6.3.2.1). Catalysed by pantoate--beta-alanine ligase: GDS87_07650.

## Phenylalanine biosynthesis, chorismate => phenylpyruvate => phenylalanine (module M00024, partly present)
Step 1: Chorismate <=> Prephenate (R01715, EC 5.4.99.5). Catalysed by chorismate mutase: aroH (GDS87_07525); chorismate mutase: GDS87_17020; 3-deoxy-7-phosphoheptulonate synthase / chorismate mutase: aroF.
Step 2: Prephenate <=> Phenylpyruvate. Prephenate <=> Phenylpyruvate + H2O + CO2 (R01373, EC 4.2.1.51). Catalysed by prephenate dehydratase: pheA (GDS87_17015).
Step 3: Phenylpyruvate <=> L-Phenylalanine. L-Phenylalanine + 2-Oxoglutarate <=> Phenylpyruvate + L-Glutamate (R00694, EC 2.6.1.1, 2.6.1.9). Catalysed by aspartate aminotransferase: GDS87_07915; histidinol-phosphate aminotransferase: GDS87_07530.

## C10-C20 isoprenoid biosynthesis, bacteria (module M00364, partly present)
Step 1: Dimethylallyl diphosphate + Isopentenyl diphosphate <=> Geranyl diphosphate. Dimethylallyl diphosphate + Isopentenyl diphosphate <=> Diphosphate + Geranyl diphosphate (R01658, EC 2.5.1.1). Catalysed by geranylgeranyl diphosphate synthase, type II: GDS87_15150.
Step 2: Geranyl diphosphate + Isopentenyl diphosphate <=> trans,trans-Farnesyl diphosphate. Geranyl diphosphate + Isopentenyl diphosphate <=> Diphosphate + trans,trans-Farnesyl diphosphate (R02003, EC 2.5.1.10). Catalysed by geranylgeranyl diphosphate synthase, type II: GDS87_15150.
Step 3: trans,trans-Farnesyl diphosphate + Isopentenyl diphosphate <=> Geranylgeranyl diphosphate. trans,trans-Farnesyl diphosphate + Isopentenyl diphosphate <=> Diphosphate + Geranylgeranyl diphosphate (R02061, EC 2.5.1.29). Catalysed by geranylgeranyl diphosphate synthase, type II: GDS87_15150.

## Further reactions
* trans,trans-Farnesyl diphosphate <=> Presqualene diphosphate. 2 trans,trans-Farnesyl diphosphate <=> Diphosphate + Presqualene diphosphate (R00702, EC 2.5.1.21). Catalysed by farnesyl-diphosphate farnesyltransferase: GDS87_08905.
* Presqualene diphosphate <=> Squalene. Presqualene diphosphate + NADPH + H+ <=> Diphosphate + Squalene + NADP+ (R02872, EC 2.5.1.21). Catalysed by farnesyl-diphosphate farnesyltransferase: GDS87_08905.
* 3-Oxo-OPC8-CoA <=> OPC6-CoA. OPC6-CoA + Acetyl-CoA <=> CoA + 3-Oxo-OPC8-CoA (R07891, EC 2.3.1.16). Catalysed by acetyl-CoA acyltransferase: GDS87_07490, GDS87_19490.
* 3-Oxo-OPC6-CoA <=> OPC4-CoA. OPC4-CoA + Acetyl-CoA <=> CoA + 3-Oxo-OPC6-CoA (R07895, EC 2.3.1.16). Catalysed by acetyl-CoA acyltransferase: GDS87_07490, GDS87_19490.
* 3-Oxo-OPC4-CoA <=> (+)-7-Isojasmonic acid CoA. (+)-7-Isojasmonic acid CoA + Acetyl-CoA <=> CoA + 3-Oxo-OPC4-CoA (R07899, EC 2.3.1.16). Catalysed by acetyl-CoA acyltransferase: GDS87_07490, GDS87_19490.
* Acetyl-CoA <=> Acetoacetyl-CoA. 2 Acetyl-CoA <=> CoA + Acetoacetyl-CoA (R00238, EC 2.3.1.16, 2.3.1.9). Catalysed by acetyl-CoA C-acetyltransferase: GDS87_01740, GDS87_02745, GDS87_06170; acetyl-CoA acyltransferase: GDS87_07490, GDS87_19490.
* 2-Phosphoglycolate <=> Glycolate. 2-Phosphoglycolate + H2O <=> Glycolate + Orthophosphate (R01334, EC 3.1.3.18). Catalysed by phosphoglycolate phosphatase: GDS87_06115, GDS87_07755, GDS87_09910, GDS87_22455.
* Hydrogen peroxide <=> Oxygen. 2 Hydrogen peroxide <=> Oxygen + 2 H2O (R00009, EC 1.11.1.6). Catalysed by catalase: GDS87_01225, GDS87_03995, GDS87_20415.
* Glyoxylate + L-Glutamate <=> 2-Oxoglutarate + Glycine. Glycine + 2-Oxoglutarate <=> Glyoxylate + L-Glutamate (R00372, EC 2.6.1.-). Catalysed by 2-aminoadipate transaminase: GDS87_14915.
* Glycine <=> L-Serine. 5,10-Methylenetetrahydrofolate + Glycine + H2O <=> Tetrahydrofolate + L-Serine (R00945, EC 2.1.2.1). Catalysed by glycine hydroxymethyltransferase: GDS87_02905, GDS87_08510.
* Hydroxypyruvate <=> D-Glycerate. D-Glycerate + NAD+ <=> Hydroxypyruvate + NADH + H+ (R01388, EC 1.1.1.26). Catalysed by glyoxylate reductase: GDS87_02090.
* Glycine <=> Ammonia. Glycine + Tetrahydrofolate + NAD+ <=> 5,10-Methylenetetrahydrofolate + Ammonia + CO2 + NADH + H+ (R01221, EC 1.4.1.27). Catalysed by glycine cleavage system P protein (glycine dehydrogenase) subunit 1: GDS87_15575; glycine cleavage system P protein (glycine dehydrogenase) subunit 2: GDS87_15570; dihydrolipoyl dehydrogenase: lpdA (GDS87_04000), lpdA (GDS87_04450), lpdA (GDS87_15095), lpdA (GDS87_23980); glycine cleavage system T protein (aminomethyltransferase): gcvT (GDS87_15580); glycine cleavage system H protein: gcvH (GDS87_19475).
* 2-Methoxy-6-all-trans-polyprenyl-1,4-benzoquinol <=> 5-Methoxy-2-methyl-3-(all-trans-polyprenyl)benzene-1,4-diol. S-Adenosyl-L-methionine + 2-Methoxy-6-all-trans-polyprenyl-1,4-benzoquinol <=> S-Adenosyl-L-homocysteine + 5-Methoxy-2-methyl-3-(all-trans-polyprenyl)benzene-1,4-diol (R09737, EC 2.1.1.201). Catalysed by demethylmenaquinone methyltransferase / 2-methoxy-6-polyprenyl-1,4-benzoquinol methylase: GDS87_07470.
* D-Mannose 1-phosphate <=> GDP-mannose. GTP + D-Mannose 1-phosphate <=> Diphosphate + GDP-mannose (R00885, EC 2.7.7.13). Catalysed by mannose-1-phosphate guanylyltransferase: GDS87_03155.
* Anthraniloyl-CoA <=> 2-Methylquinolin-4-ol. Anthraniloyl-CoA + 2 Malonyl-CoA <=> 2-Methylquinolin-4-ol + 3 CO2 + 3 CoA (R12049, EC 2.3.1.-). Catalysed by acyl carrier protein: GDS87_03495, acpP (GDS87_05190).
* Indoleglycerol phosphate <=> Indole. Indoleglycerol phosphate <=> Indole + D-Glyceraldehyde 3-phosphate (R02340, EC 4.2.1.20). Catalysed by tryptophan synthase alpha chain: GDS87_16905; tryptophan synthase beta chain: trpB.
* L-Methionine <=> S-Adenosyl-L-methionine. Orthophosphate + Diphosphate + S-Adenosyl-L-methionine <=> ATP + L-Methionine + H2O (R00177, EC 2.5.1.6). Catalysed by S-adenosylmethionine synthetase: GDS87_18470.
* D-Glucose 1-phosphate <=> dTDP-glucose. dTTP + D-Glucose 1-phosphate <=> Diphosphate + dTDP-glucose (R02328, EC 2.7.7.24). Catalysed by glucose-1-phosphate thymidylyltransferase: GDS87_03450.
* dTDP-4-dehydro-beta-L-rhamnose <=> dTDP-L-rhamnose. dTDP-L-rhamnose + NADP+ <=> dTDP-4-dehydro-beta-L-rhamnose + NADPH + H+ (R02777, EC 1.1.1.133). Catalysed by dTDP-4-dehydrorhamnose reductase: GDS87_03475, GDS87_14810.
* Fe-coproporphyrin III <=> Heme. Fe-coproporphyrin III + 2 Hydrogen peroxide <=> Heme + 2 CO2 + 4 H2O (R11522, EC 1.3.98.5). Catalysed by hydrogen peroxide-dependent heme synthase: GDS87_02615.
* L-Arogenate <=> L-Phenylalanine. L-Arogenate <=> L-Phenylalanine + H2O + CO2 (R00691, EC 4.2.1.51). Catalysed by prephenate dehydratase: pheA.
* trans,trans-Farnesyl diphosphate <=> di-trans,poly-cis-Undecaprenyl diphosphate. trans,trans-Farnesyl diphosphate + 8 Isopentenyl diphosphate <=> di-trans,poly-cis-Undecaprenyl diphosphate + 8 Diphosphate (R06447, EC 2.5.1.31). Catalysed by undecaprenyl diphosphate synthase: GDS87_05515.
* trans,trans-Farnesyl diphosphate <=> all-trans-Heptaprenyl diphosphate. trans,trans-Farnesyl diphosphate + 4 Isopentenyl diphosphate <=> all-trans-Heptaprenyl diphosphate + 4 Diphosphate (R09247, EC 2.5.1.30). Catalysed by heptaprenyl diphosphate synthase component 1: GDS87_07465; heptaprenyl diphosphate synthase component 2: hepT (GDS87_07475).
* Acyl-carrier protein + Malonyl-CoA <=> Malonyl-[acyl-carrier protein]. Malonyl-CoA + Acyl-carrier protein <=> CoA + Malonyl-[acyl-carrier protein] (R01626, EC 2.3.1.39). Catalysed by [acyl-carrier-protein] S-malonyltransferase: fabD (GDS87_05180).
